One subsystem of AGORA 1.03 Clostridium scindens ATCC 35704, a genome-scale metabolic model of Clostridium scindens ATCC 35704: 6 reactions and 7 genes.

reaction | equation | compartment | EC | gene rule | PMID
fumarate reductase | Fumarate + Ubiquinol-8 -> Ubiquinone-8 + Succinate | cytosol | - | - | -
Fumarase | Fumarate + H2O <-> (S)-malate(2-) | cytosol | 4.2.1.2 | 411468.9.peg.2203 or 411468.9.peg.2204 or 411468.9.peg.708 | -
malic enzyme (NAD) | (S)-malate(2-) + NAD+ -> CO2 + NADH + pyruvate | cytosol | 1.1.1.38, 1.1.1.39 | 411468.9.peg.2081 | -
Isocitrate Dehydrogenase (NADP) | Isocitrate + NADP+ -> 2-Oxoglutarate + CO2 + NADPH | cytosol | - | 411468.9.peg.1306 | -
Oxaloacetate synthase, reversible | Citrate + CoA + H+ <-> Acetyl-CoA + H2O + Oxaloacetate | cytosol | - | 411468.9.peg.748 | -
phosphoenolpyruvate carboxykinase | ATP + Oxaloacetate <-> ADP + CO2 + Phosphoenolpyruvate | cytosol | - | 411468.9.peg.3245 | -

Genes: 411468.9.peg.2203, 411468.9.peg.2204, 411468.9.peg.708, 411468.9.peg.1306, 411468.9.peg.2081, 411468.9.peg.748, 411468.9.peg.3245

Subsystem: Citric acid cycle